Fructose and mannose metabolism in Kallipyga massiliensis ph2
Subsystem of AGORA 1.03 Kallipyga massiliensis ph2, a genome-scale metabolic model of Kallipyga massiliensis ph2. It holds 6 reactions and 7 genes.

1. D-Fructose 1-Phosphate D-Glyceraldehyde-3-Phosphate-Lyase (FBA2), EC 4.1.2.13
   D-Fructose 1-phosphate <-> Dihydroxyacetone phosphate + D-Glyceraldehyde  (cytosol)
   Genes: g.206992.CDS.294

2. Fucokinase (FK), EC 2.7.1.52
   ATP + L-fucose -> ADP + L-Fucose 1-phosphate + H+  (cytosol)
   Genes: g.206992.CDS.501 or g.206992.CDS.591

3. Mannose-6-Phosphate Isomerase (MAN6PI), EC 5.3.1.8
   D-Mannose 6-phosphate <-> D-Fructose 6-phosphate  (cytosol)
   Genes: g.206992.CDS.314

4. sorbitol-6-phosphate dehydrogenase (SBTPD), EC 1.1.1.140
   NAD+ + D-Sorbitol 6-phosphate <-> D-Fructose 6-phosphate + H+ + NADH  (cytosol)
   Genes: g.206992.CDS.1175 or g.206992.CDS.1175

5. xylose isomerase (XYLI2), EC 5.3.1.5
   D-glucose <-> D-Fructose  (cytosol)
   Genes: g.206992.CDS.1379 or g.206992.CDS.503

6. Hexokinase (D-Fructose:ATP) (HEX7), EC 2.7.1.1, 2.7.1.4
   ATP + D-Fructose -> ADP + D-Fructose 6-phosphate + H+  (cytosol)